One subsystem of AGORA 1.03 Listeria monocytogenes SLCC 2540, a genome-scale metabolic model of Listeria monocytogenes SLCC 2540: 19 reactions and 9 genes.

1. S-adenosylmethione:2-demthylmenaquinone methyltransferase (menaquinone 8)
   2-Demethylmenaquinone 8 + S-Adenosyl-L-methionine <-> S-Adenosyl-L-homocysteine + proton + Menaquinone 8  (cytosol)
   Genes: 879089.6.peg.1358

2. 2-heptaprenyl-1,4-naphthoquinone methyltransferase (EC 2.1.1.163)
   S-Adenosyl-L-methionine + Demethylphylloquinone <-> S-Adenosyl-L-homocysteine + proton + phylloquinone  (cytosol)
   Genes: (879089.6.peg.641 or 879089.6.peg.2012) or 879089.6.peg.1358

3. Chorismate pyruvate lyase, EC 4.1.3.40
   chorismate -> 4-hydroxybenzoate + pyruvate  (cytosol)

4. Hydroxybenzoate octaprenyltransferase, EC 2.5.1.39
   4-hydroxybenzoate + all-trans-Octaprenyl diphosphate -> 3-Octaprenyl-4-hydroxybenzoate + Diphosphate  (cytosol)

5. Octaprenyl-hydroxybenzoate decarboxylase, EC 4.1.1.98
   3-Octaprenyl-4-hydroxybenzoate + proton -> 2-Octaprenylphenol + carbon dioxide  (cytosol)

6. 2-Octaprenylphenol hydroxylase (anaerobic)
   2-Octaprenylphenol + 2 ATP + 3 Water + Nicotinamide adenine dinucleotide -> 2-Octaprenyl-6-hydroxyphenol + 2 ADP + 3 proton + Nicotinamide adenine dinucleotide - reduced + 2 hydrogenphosphate  (cytosol)

7. 2-octaprenyl-6-hydroxyphenol methylase, EC 2.1.1.222
   2-Octaprenyl-6-hydroxyphenol + S-Adenosyl-L-methionine -> 2-Octaprenyl-6-methoxyphenol + S-Adenosyl-L-homocysteine + proton  (cytosol)

8. 2-octaprenyl-6-methoxyphenol hydroxylase (anaerobic)
   2-Octaprenyl-6-methoxyphenol + 2 ATP + 3 Water + Nicotinamide adenine dinucleotide -> 2-Octaprenyl-6-methoxy-1,4-benzoquinol + 2 ADP + 3 proton + Nicotinamide adenine dinucleotide - reduced + 2 hydrogenphosphate  (cytosol)

9. 2-Octaprenyl-6-methoxy-benzoquinol methylase, EC 2.1.1.201
   2-Octaprenyl-6-methoxy-1,4-benzoquinol + S-Adenosyl-L-methionine -> 2-Octaprenyl-3-methyl-6-methoxy- 1,4-benzoquinol + S-Adenosyl-L-homocysteine + proton  (cytosol)

10. 2-Octaprenyl-3-methyl-6-methoxy-1,4-benzoquinol hydroxylase (anaerobic)
   2-Octaprenyl-3-methyl-6-methoxy- 1,4-benzoquinol + 2 ATP + 3 Water + Nicotinamide adenine dinucleotide -> 2-Octaprenyl-3-methyl-5-hydroxy-6-methoxy-1,4-benzoquinol + 2 ADP + 3 proton + Nicotinamide adenine dinucleotide - reduced + 2 hydrogenphosphate  (cytosol)

11. 3-Dimethylubiquinonol 3-methyltransferase, EC 2.1.1.64
   2-Octaprenyl-3-methyl-5-hydroxy-6-methoxy-1,4-benzoquinol + S-Adenosyl-L-methionine -> S-Adenosyl-L-homocysteine + proton + Ubiquinol-8  (cytosol)

12. isochorismate synthase, EC 5.4.4.2
   chorismate <-> Isochorismate  (cytosol)
   Genes: 879089.6.peg.1759 or 879089.6.peg.1759

13. 2-succinyl-5-enolpyruvyl-6-hydroxy-3-cyclohexene-1-carboxylic-acid synthase
   2-Oxoglutarate + proton + Isochorismate -> 2-Succinyl-5-enolpyruvyl-6-hydroxy-3-cyclohexene-1-carboxylate + carbon dioxide  (cytosol)
   Genes: 879089.6.peg.1758

14. 2-succinyl-6-hydroxy-2,4-cyclohexadiene-1-carboxylate synthase, EC 4.2.99.20
   2-Succinyl-5-enolpyruvyl-6-hydroxy-3-cyclohexene-1-carboxylate -> 2-Succinyl-6-hydroxy-2,4-cyclohexadiene-1-carboxylate + pyruvate  (cytosol)

15. O-succinylbenzoate-CoA synthase, EC 4.2.1.113
   2-Succinyl-6-hydroxy-2,4-cyclohexadiene-1-carboxylate -> Water + o-Succinylbenzoate  (cytosol)
   Genes: 879089.6.peg.2557

16. o-succinylbenzoate-CoA ligase, EC 6.2.1.26
   ATP + Coenzyme A + o-Succinylbenzoate -> AMP + Diphosphate + O-Succinylbenzoyl-CoA  (cytosol)
   Genes: 879089.6.peg.1755

17. naphthoate synthase, EC 4.1.3.36
   O-Succinylbenzoyl-CoA -> Coenzyme A + 1,4-Dihydroxy-2-naphthoate  (cytosol)
   Genes: 879089.6.peg.1756

18. 1,4-dihydroxy-2-naphthoate octaprenyltransferase (EC 2.5.1.74)
   1,4-Dihydroxy-2-naphthoate + Phytyl diphosphate <-> carbon dioxide + Demethylphylloquinone + proton + Diphosphate  (cytosol)
   Genes: 879089.6.peg.1760

19. 1,4-dihydroxy-2-naphthoate octaprenyltransferase, EC 2.5.1.74
   1,4-Dihydroxy-2-naphthoate + proton + all-trans-Octaprenyl diphosphate -> 2-Demethylmenaquinol 8 + carbon dioxide + Diphosphate  (cytosol)
   Genes: 879089.6.peg.1760

Subsystem: Ubiquinone and other terpenoid-quinone biosynthesis